One subsystem of Path2Models BMID000000140719, a genome-scale metabolic model of Halothermothrix orenii (strain H 168 / OCM 544 / DSM 9562): 2 reactions and 3 genes.
The model assigns no subsystems; reactions are grouped by the KEGG pathway of their KEGG reaction, so a group may be only a fragment of its pathway. Arrows are two-way because the pipeline did not curate directions.

- H2O + UDP-D-glucose(2-) + 2 NAD(+) <-> 3 H(+) + 2 NADH(2-) + UDP-alpha-D-glucuronate(3-) in the intracellular. UDP-glucose:NAD+ 6-oxidoreductase (EC 1.1.1.22), encoded by Hore_22770 or MetaCyc_GHB1_2353_MONOMER.
- ascorbate + Protein N(pi)-phospho-L-histidine <-> Protein histidine + L-ascorbate-6-phosphate in the intracellular. R07671 (EC 2.7.1.69), encoded by Hore_20180.

Subsystem: Ascorbate and aldarate metabolism